Pathway: Biosynthesis of secondary metabolites - Purpureocillium takamizusanense (part 3 of 3)
KEGG pathway ptkz01110
Organism: Purpureocillium takamizusanense (Eukaryotes > Fungi > Ascomycetes > Sordariomycetes)
Derived from the reference map by orthology, which does not show that the pathway is active here.

Further reactions:
- 4-Hydroxy-3-polyprenylbenzoate <=> 3,4-Dihydroxy-5-polyprenylbenzoate. 4-Hydroxy-3-polyprenylbenzoate + 2 Reduced [2Fe-2S] ferredoxin + Oxygen + 2 H+ <=> 3,4-Dihydroxy-5-polyprenylbenzoate + 2 Oxidized [2Fe-2S] ferredoxin + H2O (R08770, EC 1.14.15.45). Catalysed by 4-hydroxy-3-polyprenylbenzoate 5-hydroxylase / 2-methoxy-6-polyprenylphenol 4-hydroxylase: COQ6 (JDV02_001262).
- 3,4-Dihydroxy-5-polyprenylbenzoate <=> 3-Methoxy-4-hydroxy-5-polyprenylbenzoate. 3,4-Dihydroxy-5-polyprenylbenzoate + S-Adenosyl-L-methionine <=> 3-Methoxy-4-hydroxy-5-polyprenylbenzoate + S-Adenosyl-L-homocysteine (R08771, EC 2.1.1.114). Catalysed by polyprenyldihydroxybenzoate methyltransferase / 3-demethylubiquinol 3-O-methyltransferase: COQ3 (JDV02_008531).
- 3-Methoxy-4-hydroxy-5-polyprenylbenzoate <=> 2-Polyprenyl-6-methoxyphenol. 3-Methoxy-4-hydroxy-5-polyprenylbenzoate <=> 2-Polyprenyl-6-methoxyphenol + CO2 (R08772, EC 4.1.1.130). Catalysed by 4-hydroxy-3-methoxy-5-polyprenylbenzoate decarboxylase: COQ4 (JDV02_010002).
- 2-Polyprenyl-6-methoxyphenol <=> 2-Polyprenyl-6-methoxy-1,4-benzoquinone. 2-Polyprenyl-6-methoxyphenol + Oxygen <=> 2-Polyprenyl-6-methoxy-1,4-benzoquinone + H2O (R08773, EC 1.14.13.-). Catalysed by 4-hydroxy-3-polyprenylbenzoate 5-hydroxylase / 2-methoxy-6-polyprenylphenol 4-hydroxylase: COQ6.
- 2-Polyprenyl-6-methoxy-1,4-benzoquinone <=> 2-Polyprenyl-3-methyl-6-methoxy-1,4-benzoquinone. 2-Polyprenyl-6-methoxy-1,4-benzoquinone + S-Adenosyl-L-methionine <=> 2-Polyprenyl-3-methyl-6-methoxy-1,4-benzoquinone + S-Adenosyl-L-homocysteine (R08774). Catalysed by 2-methoxy-6-polyprenyl-1,4-benzoquinol methylase: COQ5.
- 2-Polyprenyl-3-methyl-6-methoxy-1,4-benzoquinone <=> 2-Polyprenyl-3-methyl-5-hydroxy-6-methoxy-1,4-benzoquinone. 2-Polyprenyl-3-methyl-6-methoxy-1,4-benzoquinone + Reduced acceptor + Oxygen <=> 2-Polyprenyl-3-methyl-5-hydroxy-6-methoxy-1,4-benzoquinone + Acceptor + H2O (R08775, EC 1.14.13.-). Catalysed by 3-demethoxyubiquinol 3-hydroxylase: COQ7.
- 2-Polyprenyl-3-methyl-5-hydroxy-6-methoxy-1,4-benzoquinone <=> Ubiquinone. 2-Polyprenyl-3-methyl-5-hydroxy-6-methoxy-1,4-benzoquinone + S-Adenosyl-L-methionine <=> Ubiquinone + S-Adenosyl-L-homocysteine (R08781, EC 2.1.1.64). Catalysed by polyprenyldihydroxybenzoate methyltransferase / 3-demethylubiquinol 3-O-methyltransferase: COQ3.
- 2-Polyprenyl-3-methyl-6-methoxy-1,4-benzoquinone <=> 2-Polyprenyl-3-methyl-5-hydroxy-6-methoxy-1,4-benzoquinone. 2-Polyprenyl-3-methyl-6-methoxy-1,4-benzoquinone + NADH + Oxygen <=> 2-Polyprenyl-3-methyl-5-hydroxy-6-methoxy-1,4-benzoquinone + NAD+ + H2O (R13408, EC 1.14.13.253). Catalysed by 3-demethoxyubiquinone 3-hydroxylase (NADH): COQ7.
- D-Fructose 6-phosphate <=> D-Fructose 1,6-bisphosphate. ATP + D-Fructose 6-phosphate <=> ADP + D-Fructose 1,6-bisphosphate (R00756, EC 2.7.1.11). Catalysed by 6-phosphofructokinase 1: PFK1 (JDV02_000502).
- D-Fructose 1,6-bisphosphate <=> Glycerone phosphate + D-Glyceraldehyde 3-phosphate (R01068, EC 4.1.2.13). Catalysed by fructose-bisphosphate aldolase, class II: FBA1 (JDV02_005424).
- D-Glyceraldehyde 3-phosphate <=> Glycerone phosphate (R01015, EC 5.3.1.1). Catalysed by triosephosphate isomerase (TIM): TPI1 (JDV02_000741), JDV02_002358.
- D-Glyceraldehyde 3-phosphate <=> 3-Phospho-D-glyceroyl phosphate. D-Glyceraldehyde 3-phosphate + Orthophosphate + NAD+ <=> 3-Phospho-D-glyceroyl phosphate + NADH + H+ (R01061, EC 1.2.1.12). Catalysed by glyceraldehyde 3-phosphate dehydrogenase (phosphorylating): GPD1_2 (JDV02_006188).
- D-Glyceraldehyde 3-phosphate + D-Fructose 6-phosphate <=> D-Erythrose 4-phosphate + D-Xylulose 5-phosphate. D-Fructose 6-phosphate + D-Glyceraldehyde 3-phosphate <=> D-Erythrose 4-phosphate + D-Xylulose 5-phosphate (R01067, EC 2.2.1.1). Catalysed by transketolase: TKL1 (JDV02_002314).
- D-Glyceraldehyde 3-phosphate + Sedoheptulose 7-phosphate <=> D-Xylulose 5-phosphate + D-Ribose 5-phosphate. Sedoheptulose 7-phosphate + D-Glyceraldehyde 3-phosphate <=> D-Ribose 5-phosphate + D-Xylulose 5-phosphate (R01641, EC 2.2.1.1). Catalysed by transketolase: TKL1.
- D-Ribose 5-phosphate <=> 5-Phospho-alpha-D-ribose 1-diphosphate. ATP + D-Ribose 5-phosphate <=> AMP + 5-Phospho-alpha-D-ribose 1-diphosphate (R01049, EC 2.7.6.1). Catalysed by ribose-phosphate pyrophosphokinase: PRS4 (JDV02_004466), PRS5 (JDV02_005990), PRS1 (JDV02_006482).
- D-Ribose 5-phosphate <=> D-Ribulose 5-phosphate (R01056, EC 5.3.1.6). Catalysed by ribose 5-phosphate isomerase A: RKI1 (JDV02_006506); ribose 5-phosphate isomerase B: DERI1 (JDV02_002357).
- D-Glyceraldehyde 3-phosphate + Sedoheptulose 7-phosphate <=> D-Erythrose 4-phosphate + D-Fructose 6-phosphate. Sedoheptulose 7-phosphate + D-Glyceraldehyde 3-phosphate <=> D-Erythrose 4-phosphate + D-Fructose 6-phosphate (R08575, EC 2.2.1.2). Catalysed by transaldolase: JDV02_002171, TAL1 (JDV02_009802).
- D-Fructose 6-phosphate <=> D-Fructose 1,6-bisphosphate. D-Fructose 1,6-bisphosphate + H2O <=> D-Fructose 6-phosphate + Orthophosphate (R00762, EC 3.1.3.11). Catalysed by fructose-1,6-bisphosphatase I: FBP1 (JDV02_004450).
- L-2-Aminoadipate <=> 2-Oxoadipate. L-2-Aminoadipate + 2-Oxoglutarate <=> 2-Oxoadipate + L-Glutamate (R01939, EC 2.6.1.39). Catalysed by aromatic amino acid aminotransferase I / 2-aminoadipate transaminase: ARO8_1.
- 2-Oxoadipate <=> Glutaryl-CoA. 2-Oxoadipate + CoA + NAD+ <=> Glutaryl-CoA + CO2 + NADH + H+ (R01933, EC 1.2.1.-). Catalysed by dihydrolipoyl dehydrogenase: LPD1; 2-oxoglutarate dehydrogenase E2 component (dihydrolipoamide succinyltransferase): KGD2, JDV02_009509.
- Glutaryl-CoA <=> Crotonoyl-CoA. Glutaryl-CoA + Electron-transferring flavoprotein <=> Crotonoyl-CoA + Reduced electron-transferring flavoprotein + CO2 (R02488, EC 1.3.8.6). Catalysed by glutaryl-CoA dehydrogenase: JDV02_003975.
- L-2-Aminoadipate <=> L-2-Aminoadipate adenylate. L-2-Aminoadipate + ATP <=> L-2-Aminoadipate adenylate + Diphosphate (R03098, EC 1.2.1.95). Catalysed by L-2-aminoadipate reductase: LYS2 (JDV02_004246).
- L-2-Aminoadipate adenylate <=> alpha-Aminoadipoyl-S-acyl enzyme. L-2-Aminoadipate adenylate + Holo-Lys2 <=> alpha-Aminoadipoyl-S-acyl enzyme + AMP (R04863, EC 1.2.1.95). Catalysed by L-2-aminoadipate reductase: LYS2.
- alpha-Aminoadipoyl-S-acyl enzyme <=> L-2-Aminoadipate 6-semialdehyde. alpha-Aminoadipoyl-S-acyl enzyme + NADPH + H+ <=> L-2-Aminoadipate 6-semialdehyde + Holo-Lys2 + NADP+ (R04390, EC 1.2.1.95). Catalysed by L-2-aminoadipate reductase: LYS2.
- N6-(L-1,3-Dicarboxypropyl)-L-lysine <=> L-Lysine. N6-(L-1,3-Dicarboxypropyl)-L-lysine + NAD+ + H2O <=> L-Lysine + 2-Oxoglutarate + NADH + H+ (R00715, EC 1.5.1.7). Catalysed by saccharopine dehydrogenase (NAD+, L-lysine forming): LYS1 (JDV02_004112).
- L-2-Aminoadipate 6-semialdehyde <=> N6-(L-1,3-Dicarboxypropyl)-L-lysine. N6-(L-1,3-Dicarboxypropyl)-L-lysine + NADP+ + H2O <=> L-Glutamate + L-2-Aminoadipate 6-semialdehyde + NADPH + H+ (R02315, EC 1.5.1.10). Catalysed by saccharopine dehydrogenase (NADP+, L-glutamate forming): LYS9 (JDV02_005266).
- Cephalosporin C <=> (7R)-7-(5-Carboxy-5-oxopentanoyl)aminocephalosporinate. Cephalosporin C + H2O + Oxygen <=> (7R)-7-(5-Carboxy-5-oxopentanoyl)aminocephalosporinate + Ammonia + Hydrogen peroxide (R07400, EC 1.4.3.3). Catalysed by D-amino-acid oxidase: DAO1_1 (JDV02_000014), IFG3_1 (JDV02_003013), DAO1_2 (JDV02_003863), IFG3_2 (JDV02_007279), JDV02_008685, JDV02_010045.
- S-Adenosyl-L-methionine <=> S-Adenosylmethioninamine. S-Adenosyl-L-methionine + H+ <=> S-Adenosylmethioninamine + CO2 (R00178, EC 4.1.1.50). Catalysed by S-adenosylmethionine decarboxylase: SPE2 (JDV02_005721).
- L-Arginine <=> Urea + L-Ornithine. L-Arginine + H2O <=> L-Ornithine + Urea (R00551, EC 3.5.3.1). Catalysed by arginase: JDV02_000052, CAR1 (JDV02_003873).
- Urea <=> Urea-1-carboxylate. ATP + Urea + HCO3- <=> ADP + Orthophosphate + Urea-1-carboxylate (R00774, EC 6.3.4.6). Catalysed by urea/guanidine carboxylase: JDV02_004007, JDV02_004980; urea carboxylase / allophanate hydrolase: JDV02_003952.
- Urea-1-carboxylate <=> CO2. Urea-1-carboxylate + H2O <=> 2 CO2 + 2 Ammonia (R00005, EC 3.5.1.54). Catalysed by urea carboxylase / allophanate hydrolase: JDV02_003952.
- Prephenate <=> 3-(4-Hydroxyphenyl)pyruvate. Prephenate + NADP+ <=> 3-(4-Hydroxyphenyl)pyruvate + CO2 + NADPH + H+ (R01730, EC 1.3.1.13). Catalysed by prephenate dehydrogenase (NADP+): TYR1 (JDV02_003621).
- Isocitrate <=> 2-Oxoglutarate. Isocitrate + NAD+ <=> 2-Oxoglutarate + CO2 + NADH + H+ (R00709, EC 1.1.1.41). Catalysed by isocitrate dehydrogenase (NAD+): IDH1 (JDV02_003384), IDH2 (JDV02_007847).
- Isocitrate <=> Oxalosuccinate. Isocitrate + NADP+ <=> Oxalosuccinate + NADPH + H+ (R01899, EC 1.1.1.42). Catalysed by isocitrate dehydrogenase: IDP2 (JDV02_007208).
- Oxalosuccinate <=> 2-Oxoglutarate. Oxalosuccinate <=> 2-Oxoglutarate + CO2 (R00268, EC 1.1.1.42). Catalysed by isocitrate dehydrogenase: IDP2.
- (S)-Malate <=> Fumarate. (S)-Malate <=> Fumarate + H2O (R01082, EC 4.2.1.2). Catalysed by fumarate hydratase, class II: FUM1 (JDV02_009961).
- D-Glucose 1-phosphate <=> ADP-glucose. ADP-glucose + H2O <=> AMP + D-Glucose 1-phosphate (R00951, EC 3.6.1.21). Catalysed by ADP-sugar diphosphatase: JDV02_000316.
- D-Glucose 1-phosphate <=> alpha-D-Glucose 6-phosphate (R00959, EC 5.4.2.2). Catalysed by phosphoglucomutase: PGM2 (JDV02_001279).
- alpha-D-Glucose 6-phosphate <=> beta-D-Glucose 6-phosphate (R02739, EC 5.1.3.15, 5.3.1.9). Catalysed by glucose-6-phosphate 1-epimerase: JDV02_009472; glucose-6-phosphate isomerase: PGI1 (JDV02_003272).
- beta-D-Glucose 6-phosphate <=> D-Glucono-1,5-lactone 6-phosphate. beta-D-Glucose 6-phosphate + NADP+ <=> D-Glucono-1,5-lactone 6-phosphate + NADPH + H+ (R02736, EC 1.1.1.363, 1.1.1.49). Catalysed by glucose-6-phosphate 1-dehydrogenase: ZWF1 (JDV02_001731).
- D-Glucono-1,5-lactone 6-phosphate <=> 6-Phospho-D-gluconate. D-Glucono-1,5-lactone 6-phosphate + H2O <=> 6-Phospho-D-gluconate (R02035, EC 3.1.1.31). Catalysed by 6-phosphogluconolactonase: SOL1 (JDV02_000966).
- 6-Phospho-D-gluconate <=> D-Ribulose 5-phosphate. 6-Phospho-D-gluconate + NADP+ <=> D-Ribulose 5-phosphate + CO2 + NADPH + H+ (R01528, EC 1.1.1.44). Catalysed by 6-phosphogluconate dehydrogenase: GND1 (JDV02_007011).
- 6-Phospho-D-gluconate <=> D-Ribulose 5-phosphate. 6-Phospho-D-gluconate + NAD+ <=> D-Ribulose 5-phosphate + CO2 + NADH + H+ (R10221, EC 1.1.1.343). Catalysed by 6-phosphogluconate dehydrogenase: GND1.
- beta-D-Glucose 6-phosphate <=> D-Glucono-1,5-lactone 6-phosphate. beta-D-Glucose 6-phosphate + NAD+ <=> D-Glucono-1,5-lactone 6-phosphate + NADH + H+ (R10907, EC 1.1.1.363). Catalysed by glucose-6-phosphate 1-dehydrogenase: ZWF1.
- alpha-D-Glucose 6-phosphate <=> beta-D-Fructose 6-phosphate (R02740, EC 5.3.1.9). Catalysed by glucose-6-phosphate isomerase: PGI1.
- alpha-D-Glucose 6-phosphate <=> D-Fructose 6-phosphate (R13199, EC 5.3.1.9). Catalysed by glucose-6-phosphate isomerase: PGI1.
- D-Glucose 1-phosphate <=> D-Glucose 6-phosphate (R08639, EC 5.4.2.2). Catalysed by phosphoglucomutase: PGM2.
- D-Glucose 6-phosphate <=> D-Glucose. ATP + D-Glucose <=> ADP + D-Glucose 6-phosphate (R00299, EC 2.7.1.1). Catalysed by hexokinase: hxk1 (JDV02_001440), JDV02_008168, NAG5 (JDV02_008477), GLK1 (JDV02_009836).
- D-Glucono-1,5-lactone <=> D-Gluconic acid. D-Glucono-1,5-lactone + H2O <=> D-Gluconic acid (R01519, EC 3.1.1.17). Catalysed by gluconolactonase: JDV02_007298.
- D-Gluconic acid <=> 6-Phospho-D-gluconate. ATP + D-Gluconic acid <=> ADP + 6-Phospho-D-gluconate (R01737, EC 2.7.1.12). Catalysed by gluconokinase: JDV02_007108.
- D-Glucose 6-phosphate <=> D-Fructose 6-phosphate (R00771, EC 5.3.1.9). Catalysed by glucose-6-phosphate isomerase: PGI1.
- D-Glucose 6-phosphate <=> 1D-myo-Inositol 3-phosphate (R07324, EC 5.5.1.4). Catalysed by myo-inositol-1-phosphate synthase: INO1 (JDV02_006614).
- 1D-myo-Inositol 3-phosphate <=> myo-Inositol. 1D-myo-Inositol 3-phosphate + H2O <=> myo-Inositol + Orthophosphate (R01187, EC 3.1.3.25). Catalysed by myo-inositol-1(or 4)-monophosphatase: JDV02_003517, JDV02_007971.
- myo-Inositol <=> 2,4,6/3,5-Pentahydroxycyclohexanone. myo-Inositol + NAD+ <=> 2,4,6/3,5-Pentahydroxycyclohexanone + NADH + H+ (R01183, EC 1.1.1.18). Catalysed by myo-inositol 2-dehydrogenase / D-chiro-inositol 1-dehydrogenase: JDV02_001945, JDV02_008735.
- Starch <=> D-Glucose 1-phosphate. Starch + Orthophosphate <=> Amylose + D-Glucose 1-phosphate (R02111, EC 2.4.1.1). Catalysed by glycogen phosphorylase: GPH1 (JDV02_007837); glycogen debranching enzyme: GDB1 (JDV02_003309).
- Starch <=> Maltose + Dextrin. Starch <=> Dextrin + Maltose (R02112, EC 3.2.1.1). Catalysed by alpha-amylase: JDV02_000101, JDV02_008220.
- Maltodextrin <=> Maltose. Maltodextrin + H2O <=> Maltose (R11262, EC 3.2.1.1). Catalysed by alpha-amylase: JDV02_000101, JDV02_008220.
- alpha,alpha-Trehalose <=> D-Glucose. alpha,alpha-Trehalose + H2O <=> 2 D-Glucose (R00010, EC 3.2.1.28). Catalysed by alpha,alpha-trehalase: NTH1_1 (JDV02_002245), JDV02_010767; alpha,alpha-trehalase: ATH1 (JDV02_005689).
- L-Homoserine <=> O-Succinyl-L-homoserine. Succinyl-CoA + L-Homoserine <=> CoA + O-Succinyl-L-homoserine (R01777, EC 2.3.1.46). Catalysed by homoserine O-acetyltransferase/O-succinyltransferase: JDV02_003073.
- O-Succinyl-L-homoserine <=> Succinate + L-Cystathionine. O-Succinyl-L-homoserine + L-Cysteine <=> L-Cystathionine + Succinate (R03260, EC 2.5.1.48). Catalysed by cystathionine gamma-synthase: STR2 (JDV02_003679), JDV02_004643, JDV02_006299, JDV02_008047.
- Succinate <=> Succinyl-CoA. GTP + Succinate + CoA <=> GDP + Orthophosphate + Succinyl-CoA (R00432, EC 6.2.1.4). Catalysed by succinyl-CoA synthetase alpha subunit: LSC1 (JDV02_004228), JDV02_010740; succinyl-CoA synthetase beta subunit: JDV02_003037, LSC2 (JDV02_005938).
- Succinate <=> Succinyl-CoA. ITP + Succinate + CoA <=> IDP + Orthophosphate + Succinyl-CoA (R00727, EC 6.2.1.4). Catalysed by succinyl-CoA synthetase alpha subunit: LSC1, JDV02_010740; succinyl-CoA synthetase beta subunit: JDV02_003037, LSC2.
- Succinate <=> Fumarate. Quinone + Succinate <=> Hydroquinone + Fumarate (R02164, EC 1.3.5.1). Catalysed by succinate dehydrogenase (ubiquinone) flavoprotein subunit: SDH1 (JDV02_001148); succinate dehydrogenase (ubiquinone) iron-sulfur subunit: SDH2 (JDV02_010784); succinate dehydrogenase (ubiquinone) cytochrome b560 subunit: SDH3 (JDV02_005776); succinate dehydrogenase (ubiquinone) membrane anchor subunit: SDH4 (JDV02_009193).
- L-Threonine <=> Glycine. L-Threonine <=> Glycine + Acetaldehyde (R00751, EC 4.1.2.48). Catalysed by threonine aldolase: GLY1 (JDV02_001985), JDV02_004642, JDV02_005245, JDV02_006594, JDV02_010763.
- L-Threonine <=> 2-Oxobutanoate. L-Threonine <=> 2-Oxobutanoate + Ammonia (R00996, EC 4.3.1.19). Catalysed by threonine dehydratase: JDV02_006805, ILV1; L-serine/L-threonine ammonia-lyase: CHA1_1, CHA1_3.
- dTDP-L-rhamnose <=> dTDP-4-oxo-6-deoxy-D-glucose. dTDP-L-rhamnose + NADP+ <=> dTDP-4-oxo-6-deoxy-D-glucose + NADPH + H+ (R08935, EC 1.1.1.-). Catalysed by 3,5-epimerase/4-reductase: JDV02_009033.
- Fe-coproporphyrin III <=> Coproporphyrin III. Fe-coproporphyrin III + 2 H+ <=> Coproporphyrin III + Fe2+ (R11329, EC 4.99.1.9). Catalysed by protoporphyrin/coproporphyrin ferrochelatase: HEM15.
- Aminofructose 6-phosphate <=> Iminoerythrose 4-phosphate. Aminofructose 6-phosphate + D-Ribose 5-phosphate <=> Iminoerythrose 4-phosphate + Sedoheptulose 7-phosphate (R06590, EC 2.2.1.1). Catalysed by transketolase: TKL1.
- Cadaverine <=> 5-Aminopentanal. Cadaverine + H2O + Oxygen <=> 5-Aminopentanal + Ammonia + Hydrogen peroxide (R06740, EC 1.4.3.21). Catalysed by primary-amine oxidase: JDV02_000415, JDV02_002803, JDV02_010588, AMO1.
- Links Fusarinine C and Triacetylfusarinine C. Fusarinine C + 3 Acetyl-CoA <=> Triacetylfusarinine C + 3 CoA (R13755, EC 2.3.1.-). Catalysed by fusarinine C N2-transacetylase: JDV02_004266.
- AMP <=> ADP. ADP + H2O <=> AMP + Orthophosphate (R00122, EC 3.6.1.5). Catalysed by Golgi apyrase: YND1.
- AMP <=> ADP. ATP + AMP <=> 2 ADP (R00127, EC 2.7.4.3). Catalysed by adenylate kinase: ADK1 (JDV02_005911); adenylate kinase: FAP7 (JDV02_005393).
- AMP <=> IMP. AMP + H2O <=> IMP + Ammonia (R00181, EC 3.5.4.6). Catalysed by AMP deaminase: AMD1 (JDV02_001833).
- IMP <=> 1-(5'-Phosphoribosyl)-5-formamido-4-imidazolecarboxamide. IMP + H2O <=> 1-(5'-Phosphoribosyl)-5-formamido-4-imidazolecarboxamide (R01127, EC 3.5.4.10). Catalysed by phosphoribosylaminoimidazolecarboxamide formyltransferase / IMP cyclohydrolase: ADE17 (JDV02_001510).
- IMP <=> Xanthosine 5'-phosphate. IMP + NAD+ + H2O <=> Xanthosine 5'-phosphate + NADH + H+ (R01130, EC 1.1.1.205). Catalysed by IMP dehydrogenase: IMD1 (JDV02_009311).
- AMP <=> ADP. Nucleoside triphosphate + AMP <=> NDP + ADP (R00333, EC 2.7.4.10). Catalysed by nucleoside-triphosphate--adenylate kinase: ADK2 (JDV02_008908).
- L-Asparagine <=> L-Aspartate. L-Asparagine + H2O <=> L-Aspartate + Ammonia (R00485, EC 3.5.1.1). Catalysed by L-asparaginase: JDV02_004371, JDV02_007166.
- Sulfate <=> Adenylyl sulfate. ATP + Sulfate <=> Diphosphate + Adenylyl sulfate (R00529, EC 2.7.7.4). Catalysed by sulfate adenylyltransferase: MET3 (JDV02_009992).
- L-Asparagine <=> L-Aspartate. ATP + L-Aspartate + L-Glutamine + H2O <=> AMP + Diphosphate + L-Asparagine + L-Glutamate (R00578, EC 6.3.5.4). Catalysed by asparagine synthase (glutamine-hydrolysing): ASN1 (JDV02_002334).
- N-Acetylornithine <=> L-Ornithine. N-Acetylornithine + H2O <=> Acetate + L-Ornithine (R00669, EC 3.5.1.16). Catalysed by acetylornithine deacetylase: JDV02_003491.
- Ethanol <=> Acetaldehyde. Ethanol + NADP+ <=> Acetaldehyde + NADPH + H+ (R00746, EC 1.1.1.2). Catalysed by alcohol dehydrogenase (NADP+): JDV02_000568, JDV02_005773, JDV02_010507.
- Ethanol <=> Acetaldehyde. Ethanol + NAD+ <=> Acetaldehyde + NADH + H+ (R00754, EC 1.1.1.1). Catalysed by S-(hydroxymethyl)glutathione dehydrogenase / alcohol dehydrogenase: FDH1_2 (JDV02_006696); alcohol dehydrogenase, propanol-preferring: ADH1 (JDV02_005969).
- 5-Phosphoribosylamine <=> 5-Phospho-alpha-D-ribose 1-diphosphate. 5-Phosphoribosylamine + Diphosphate + L-Glutamate <=> L-Glutamine + 5-Phospho-alpha-D-ribose 1-diphosphate + H2O (R01072, EC 2.4.2.14). Catalysed by amidophosphoribosyltransferase: ADE4 (JDV02_006248).
- L-Leucine <=> 4-Methyl-2-oxopentanoate. L-Leucine + 2-Oxoglutarate <=> 4-Methyl-2-oxopentanoate + L-Glutamate (R01090, EC 2.6.1.42). Catalysed by branched-chain amino acid aminotransferase: JDV02_002877, JDV02_003511, BAT2, JDV02_007274.
- Butanoyl-CoA <=> Crotonoyl-CoA. Butanoyl-CoA + FAD <=> FADH2 + Crotonoyl-CoA (R01175, EC 1.3.8.7). Catalysed by acyl-CoA dehydrogenase: JDV02_004925, JDV02_008703; short-chain 2-methylacyl-CoA dehydrogenase: JDV02_000022.
- alpha-D-Glucose <=> beta-D-Glucose (R01602, EC 5.1.3.3). Catalysed by aldose 1-epimerase: JDV02_003848, JDV02_006337.
- beta-D-Glucose <=> beta-D-Glucose 6-phosphate. ATP + beta-D-Glucose <=> ADP + beta-D-Glucose 6-phosphate (R01600, EC 2.7.1.1). Catalysed by hexokinase: hxk1, JDV02_008168, NAG5, GLK1.
- Apo-[acyl-carrier protein] <=> Acyl-carrier protein. CoA + Apo-[acyl-carrier protein] <=> Adenosine 3',5'-bisphosphate + Acyl-carrier protein (R01625, EC 2.7.8.7). Catalysed by holo-[acyl-carrier protein] synthase: JDV02_007878.
- alpha-D-Glucose <=> alpha-D-Glucose 6-phosphate. ATP + alpha-D-Glucose <=> ADP + alpha-D-Glucose 6-phosphate (R01786, EC 2.7.1.1). Catalysed by hexokinase: hxk1, JDV02_008168, NAG5, GLK1.
- Homoisocitrate <=> 2-Oxoadipate. Homoisocitrate + NAD+ <=> 2-Oxoadipate + CO2 + NADH + H+ (R01934, EC 1.1.1.87). Catalysed by homoisocitrate dehydrogenase: LYS12 (JDV02_009506).
- 2-Hexaprenyl-3-methyl-5-hydroxy-6-methoxy-1,4-benzoquinone <=> Ubiquinone-6. 2-Hexaprenyl-3-methyl-5-hydroxy-6-methoxy-1,4-benzoquinone + S-Adenosyl-L-methionine <=> Ubiquinone-6 + S-Adenosyl-L-homocysteine (R02175, EC 2.1.1.64). Catalysed by polyprenyldihydroxybenzoate methyltransferase / 3-demethylubiquinol 3-O-methyltransferase: COQ3.
- N-Acetylornithine <=> N-Acetyl-L-glutamate 5-semialdehyde. N-Acetylornithine + 2-Oxoglutarate <=> N-Acetyl-L-glutamate 5-semialdehyde + L-Glutamate (R02283, EC 2.6.1.11). Catalysed by acetylornithine aminotransferase: ARG8 (JDV02_010323).
- Prunasin <=> Mandelonitrile. Prunasin + H2O <=> Mandelonitrile + D-Glucose (R02558, EC 3.2.1.21). Catalysed by beta-glucosidase: JDV02_000846, JDV02_008706; beta-glucosidase: BGL4, BGL1, JDV02_002302, JDV02_003002, CEL3B.
- Prunasin <=> Amygdalin. Prunasin + D-Glucose <=> Amygdalin + H2O (R02985, EC 3.2.1.21). Catalysed by beta-glucosidase: JDV02_000846, JDV02_008706; beta-glucosidase: BGL4, BGL1, JDV02_002302, JDV02_003002, CEL3B.
- (S)-3-Hydroxybutanoyl-CoA <=> Crotonoyl-CoA. (S)-3-Hydroxybutanoyl-CoA <=> Crotonoyl-CoA + H2O (R03026, EC 4.2.1.17). Catalysed by enoyl-CoA hydratase: JDV02_000878, JDV02_003185.
- (S)-2-Methylbutanoyl-CoA <=> 2-Methylbut-2-enoyl-CoA. (S)-2-Methylbutanoyl-CoA + Acceptor <=> 2-Methylbut-2-enoyl-CoA + Reduced acceptor (R03172, EC 1.3.8.5, 1.3.8.7). Catalysed by acyl-CoA dehydrogenase: JDV02_004925, JDV02_008703; short-chain 2-methylacyl-CoA dehydrogenase: JDV02_000022.
- Links (S)-2-Methylbutanoyl-CoA and CoA. (S)-2-Methylbutanoyl-CoA + Enzyme N6-(dihydrolipoyl)lysine <=> CoA + [Dihydrolipoyllysine-residue (2-methylpropanoyl)transferase] S-(2-methylbutanoyl)dihydrolipoyllysine (R03174, EC 2.3.1.168). Catalysed by 2-oxoisovalerate dehydrogenase E2 component (dihydrolipoyl transacylase): JDV02_007106.
- Lathosterol <=> 5alpha-Cholest-8-en-3beta-ol (R03353, EC 5.3.3.5). Catalysed by cholestenol Delta-isomerase: JDV02_003897, JDV02_007453, JDV02_009663.
- 5-Phosphoribosylamine <=> 5'-Phosphoribosylglycinamide. ATP + 5-Phosphoribosylamine + Glycine <=> ADP + Orthophosphate + 5'-Phosphoribosylglycinamide (R04144, EC 6.3.4.13). Catalysed by phosphoribosylamine--glycine ligase / phosphoribosylformylglycinamidine cyclo-ligase: ade1 (JDV02_002703), JDV02_005116.
- 5'-Phosphoribosylglycinamide <=> 5'-Phosphoribosyl-N-formylglycinamide. 10-Formyltetrahydrofolate + 5'-Phosphoribosylglycinamide <=> Tetrahydrofolate + 5'-Phosphoribosyl-N-formylglycinamide (R04325, EC 2.1.2.2). Catalysed by phosphoribosylglycinamide formyltransferase: ade5 (JDV02_000381).
- 5'-Phosphoribosyl-N-formylglycinamide <=> 2-(Formamido)-N1-(5'-phosphoribosyl)acetamidine. ATP + 5'-Phosphoribosyl-N-formylglycinamide + L-Glutamine + H2O <=> ADP + Orthophosphate + 2-(Formamido)-N1-(5'-phosphoribosyl)acetamidine + L-Glutamate (R04463, EC 6.3.5.3). Catalysed by phosphoribosylformylglycinamidine synthase: ADE6 (JDV02_002482).
- 2-(Formamido)-N1-(5'-phosphoribosyl)acetamidine <=> Aminoimidazole ribotide. ATP + 2-(Formamido)-N1-(5'-phosphoribosyl)acetamidine <=> ADP + Orthophosphate + Aminoimidazole ribotide (R04208, EC 6.3.3.1). Catalysed by phosphoribosylamine--glycine ligase / phosphoribosylformylglycinamidine cyclo-ligase: ade1, JDV02_005116.
- 1-(5-Phospho-D-ribosyl)-5-amino-4-imidazolecarboxylate <=> Aminoimidazole ribotide. 1-(5-Phospho-D-ribosyl)-5-amino-4-imidazolecarboxylate <=> Aminoimidazole ribotide + CO2 (R04209, EC 4.1.1.21). Catalysed by phosphoribosylaminoimidazole carboxylase: JDV02_001700.
- 1-(5-Phospho-D-ribosyl)-5-amino-4-imidazolecarboxylate <=> 1-(5'-Phosphoribosyl)-5-amino-4-(N-succinocarboxamide)-imidazole. ATP + 1-(5-Phospho-D-ribosyl)-5-amino-4-imidazolecarboxylate + L-Aspartate <=> ADP + Orthophosphate + 1-(5'-Phosphoribosyl)-5-amino-4-(N-succinocarboxamide)-imidazole (R04591, EC 6.3.2.6). Catalysed by phosphoribosylaminoimidazole-succinocarboxamide synthase: ADE1 (JDV02_000540).
- 1-(5'-Phosphoribosyl)-5-amino-4-(N-succinocarboxamide)-imidazole <=> 1-(5'-Phosphoribosyl)-5-amino-4-imidazolecarboxamide. 1-(5'-Phosphoribosyl)-5-amino-4-(N-succinocarboxamide)-imidazole <=> Fumarate + 1-(5'-Phosphoribosyl)-5-amino-4-imidazolecarboxamide (R04559, EC 4.3.2.2). Catalysed by adenylosuccinate lyase: ADE13_1 (JDV02_005448).
- 1-(5'-Phosphoribosyl)-5-amino-4-imidazolecarboxamide <=> 1-(5'-Phosphoribosyl)-5-formamido-4-imidazolecarboxamide. 10-Formyltetrahydrofolate + 1-(5'-Phosphoribosyl)-5-amino-4-imidazolecarboxamide <=> Tetrahydrofolate + 1-(5'-Phosphoribosyl)-5-formamido-4-imidazolecarboxamide (R04560, EC 2.1.2.3). Catalysed by phosphoribosylaminoimidazolecarboxamide formyltransferase / IMP cyclohydrolase: ADE17.
- (2S,3S)-3-Hydroxy-2-methylbutanoyl-CoA <=> 2-Methylbut-2-enoyl-CoA. (2S,3S)-3-Hydroxy-2-methylbutanoyl-CoA <=> 2-Methylbut-2-enoyl-CoA + H2O (R04204, EC 4.2.1.17). Catalysed by enoyl-CoA hydratase: JDV02_000878, JDV02_003185.
- Homoisocitrate <=> (Z)-But-1-ene-1,2,4-tricarboxylate. Homoisocitrate <=> (Z)-But-1-ene-1,2,4-tricarboxylate + H2O (R04371, EC 4.2.1.36). Catalysed by homoaconitate hydratase: LYS4 (JDV02_004274).
- Lathosterol <=> 7-Dehydrocholesterol. Lathosterol + 2 Ferrocytochrome b5 + Oxygen + 2 H+ <=> 7-Dehydrocholesterol + 2 Ferricytochrome b5 + 2 H2O (R07215, EC 1.14.19.20). Catalysed by Delta7-sterol 5-desaturase: ERG3_1, ERG3_2.
- Diplopterol <=> Squalene. Squalene + H2O <=> Diplopterol (R07323, EC 4.2.1.129). Catalysed by squalene-hopene/tetraprenyl-beta-curcumene cyclase: JDV02_008633.
- 1,7-Dimethylxanthine <=> 1,7-Dimethyluric acid. 1,7-Dimethylxanthine + Oxygen + H2O <=> 1,7-Dimethyluric acid + Hydrogen peroxide (R07977, EC 1.17.3.2). Catalysed by xanthine dehydrogenase/oxidase: JDV02_010334.
- Versiconol acetate <=> Versiconol. Versiconol acetate + H2O <=> Versiconol + Acetate (R10398, EC 3.1.1.94). Catalysed by versiconal hemiacetal acetate esterase: JDV02_003531.
- Very-long-chain (3R)-3-hydroxyacyl-CoA <=> Very-long-chain 3-oxoacyl-CoA. Very-long-chain (3R)-3-hydroxyacyl-CoA + NADP+ <=> Very-long-chain 3-oxoacyl-CoA + NADPH + H+ (R10826, EC 1.1.1.330). Catalysed by 17beta-estradiol 17-dehydrogenase / very-long-chain 3-oxoacyl-CoA reductase: JDV02_003173.
- Very-long-chain (3R)-3-hydroxyacyl-CoA <=> Very-long-chain trans-2,3-dehydroacyl-CoA. Very-long-chain (3R)-3-hydroxyacyl-CoA <=> Very-long-chain trans-2,3-dehydroacyl-CoA + H2O (R10827, EC 4.2.1.134). Catalysed by very-long-chain (3R)-3-hydroxyacyl-CoA dehydratase: JDV02_000868.
- Very-long-chain trans-2,3-dehydroacyl-CoA <=> Very-long-chain acyl-CoA. Very-long-chain acyl-CoA + NADP+ <=> Very-long-chain trans-2,3-dehydroacyl-CoA + NADPH + H+ (R10828, EC 1.3.1.93). Catalysed by very-long-chain enoyl-CoA reductase: TSC13 (JDV02_006346).
- UDP-glucose <=> D-Glucose 1-phosphate. UTP + D-Glucose 1-phosphate <=> Diphosphate + UDP-glucose (R00289, EC 2.7.7.9). Catalysed by UTP--glucose-1-phosphate uridylyltransferase: UGP1 (JDV02_001462).
- UDP-glucose <=> Amylose. UDP-glucose + Amylose <=> UDP + Amylose (R00292, EC 2.4.1.11). Catalysed by glycogen synthase: GSY1 (JDV02_005137); glycogenin: GLG2 (JDV02_010189).
- D-Fructose <=> D-Fructose 6-phosphate. ATP + D-Fructose <=> ADP + D-Fructose 6-phosphate (R00760, EC 2.7.1.1). Catalysed by hexokinase: hxk1, JDV02_008168, NAG5, GLK1.
- Sucrose <=> D-Fructose. Sucrose + H2O <=> D-Fructose + D-Glucose (R00801, EC 3.2.1.20, 3.2.1.26). Catalysed by alpha-glucosidase: JDV02_002026, JDV02_008233; beta-fructofuranosidase: INV1 (JDV02_006510), JDV02_009683.
- UDP-glucose <=> alpha,alpha'-Trehalose 6-phosphate. UDP-glucose + alpha-D-Glucose 6-phosphate <=> UDP + alpha,alpha'-Trehalose 6-phosphate (R02737, EC 2.4.1.15). Catalysed by trehalose 6-phosphate synthase: TPS1 (JDV02_003865); trehalose 6-phosphate synthase/phosphatase: JDV02_002984, JDV02_007288.
- alpha,alpha'-Trehalose 6-phosphate <=> alpha,alpha-Trehalose. alpha,alpha'-Trehalose 6-phosphate + H2O <=> alpha,alpha-Trehalose + Orthophosphate (R02778, EC 3.1.3.12). Catalysed by trehalose 6-phosphate synthase/phosphatase: JDV02_002984, JDV02_007288.
- (S)-3-Methyl-2-oxopentanoic acid + Enzyme N6-(lipoyl)lysine <=> [Dihydrolipoyllysine-residue (2-methylpropanoyl)transferase] S-(2-methylbutanoyl)dihydrolipoyllysine + CO2 (R04225, EC 1.2.4.4). Catalysed by 2-oxoisovalerate dehydrogenase E1 component subunit alpha: JDV02_004391; 2-oxoisovalerate dehydrogenase E1 component subunit beta: JDV02_008461.
- Episterol + 2 Ferrocytochrome b5 + Oxygen + 2 H+ <=> 5,7,24(28)-Ergostatrienol + 2 Ferricytochrome b5 + 2 H2O (R07505). Catalysed by Delta7-sterol 5-desaturase: ERG3_1, ERG3_2.
- Enzyme N6-(dihydrolipoyl)lysine + NAD+ <=> Enzyme N6-(lipoyl)lysine + NADH + H+ (R07618, EC 1.8.1.4). Catalysed by dihydrolipoyl dehydrogenase: LPD1.

Other genes on the map:
- JDV02_000318: Pyruvate decarboxylase [K01568; EC 4.1.1.1]
- JDV02_003700: Pyruvate decarboxylase [K01568; EC 4.1.1.1]
- JDV02_010289: uncharacterized protein [K19200]
- JDV02_002367: uncharacterized protein [K20247; EC 4.4.1.36]
- TPS3 (JDV02_003513): Trehalose-6-P synthase/phosphatase complex subunit [K22337]

Modules complete in this genome:
- Valine/isoleucine biosynthesis, pyruvate => valine / 2-oxobutanoate => isoleucine (M00019)
- Shikimate pathway, phosphoenolpyruvate + erythrose-4P => chorismate (M00022)
- Tryptophan biosynthesis, chorismate => tryptophan (M00023)
- Phenylalanine biosynthesis, chorismate => phenylpyruvate => phenylalanine (M00024)
- C10-C20 isoprenoid biosynthesis, non-plant eukaryotes (M00367)
- Histidine biosynthesis, PRPP => histidine (M00026)
- Glyoxylate cycle (M00012)
- Ergocalciferol biosynthesis, FPP => ergosterol/ergocalciferol (M00102)
- Threonine biosynthesis, aspartate => homoserine => threonine (M00018)
- C5 isoprenoid biosynthesis, mevalonate pathway (M00095)
- Leucine biosynthesis, 2-oxoisovalerate => 2-oxoisocaproate (M00432)
- Heme biosynthesis, animals and fungi, glycine => heme (M00868)
- Ergothioneine biosynthesis, fungi, histidine => ergothioneine (M01061)
- Ferricrocin biosynthesis, ornithine => ferricrocin (M01070)

Related pathways:
- Glycolysis / Gluconeogenesis; Citrate cycle (TCA cycle); Pentose phosphate pathway; Ascorbate and aldarate metabolism; Steroid biosynthesis; Ubiquinone and other terpenoid-quinone biosynthesis; Arginine biosynthesis; Purine metabolism; Caffeine metabolism; Alanine, aspartate and glutamate metabolism; Aflatoxin biosynthesis; Glycine, serine and threonine metabolism; Monobactam biosynthesis; Cysteine and methionine metabolism; Valine, leucine and isoleucine degradation; Valine, leucine and isoleucine biosynthesis; Lysine biosynthesis; Penicillin and cephalosporin biosynthesis; Carbapenem biosynthesis; Histidine metabolism; Tryptophan metabolism; Phenylalanine, tyrosine and tryptophan biosynthesis; Staurosporine biosynthesis; Phosphonate and phosphinate metabolism; Cyanoamino acid metabolism; Starch and sucrose metabolism; Glycerophospholipid metabolism; alpha-Linolenic acid metabolism; Glyoxylate and dicarboxylate metabolism; Butanoate metabolism; Riboflavin metabolism; Pantothenate and CoA biosynthesis; Porphyrin metabolism; Terpenoid backbone biosynthesis; Indole alkaloid biosynthesis; Diterpenoid biosynthesis; Carotenoid biosynthesis; Sesquiterpenoid and triterpenoid biosynthesis; Biosynthesis of various plant secondary metabolites
